ARG transport in Acinetobacter baumannii strain 470.1345
Subsystem of iCN718 strain model 470.1345, a genome-scale metabolic model of Acinetobacter baumannii strain 470.1345. It holds 3 reactions and 1 gene.

reaction | equation | compartment | EC | gene rule | PMID
L arganine reversible transport via proton symport | L-Arginine [extracellular space] + H+ [extracellular space] → L-Arginine [cytosol] + H+ [cytosol] | several | - | - | -
L-arginine transport via ABC system | L-Arginine [extracellular space] + ATP C10H12N5O13P3 [cytosol] + H2O [cytosol] → ADP C10H12N5O10P2 [cytosol] + L-Arginine [cytosol] + H+ [cytosol] + Phosphate [cytosol] | several | 3.6.3.21 | - | -
Arginine/ornithine antiporter | L-Arginine [extracellular space] + Ornithine [cytosol] → L-Arginine [cytosol] + Ornithine [extracellular space] | several | - | ABAYE2872 | -